# Cardiolipin Biosynthesis CL(13:0/13:0/23:0/a-25:0) (SMP0225228)

Organism: Homo sapiens
Category: Metabolite Pathway / Metabolic

## Summary
Cardiolipin (CL) is an important component of the inner mitochondrial membrane where it constitutes about 20% of the total lipid composition. It is essential for the optimal function of numerous enzymes that are involved in mitochondrial energy metabolism (Wikipedia). Cardiolipin biosynthesis occurs mainly in the mitochondria, but there also exists an alternative synthesis route for CDP-diacylglycerol that takes place in the endoplasmic reticulum. This second route may supplement this pathway. All membrane-localized enzymes are coloured dark green in the image. First, dihydroxyacetone phosphate (or glycerone phosphate) from glycolysis is used by the cytosolic enzyme glycerol-3-phosphate dehydrogenase [NAD(+)] to synthesize sn-glycerol 3-phosphate. Second, the mitochondrial outer membrane enzyme glycerol-3-phosphate acyltransferase esterifies an acyl-group to the sn-1 position of sn-glycerol 3-phosphate to form 1-acyl-sn-glycerol 3-phosphate (lysophosphatidic acid or LPA). Third, the enzyme 1-acyl-sn-glycerol-3-phosphate acyltransferase converts LPA into phosphatidic acid (PA or 1,2-diacyl-sn-glycerol 3-phosphate) by esterifying an acyl-group to the sn-2 position of the glycerol backbone. PA is then transferred to the inner mitochondrial membrane to continue cardiolipin synthesis. Fourth, magnesium-dependent phosphatidate cytidylyltransferase catalyzes the conversion of PA into CDP-diacylglycerol. Fifth, CDP-diacylglycerol--glycerol-3-phosphate 3-phosphatidyltransferase synthesizes phosphatidylglycerophosphate (PGP). Sixth, phosphatidylglycerophosphatase and protein-tyrosine phosphatase dephosphorylates PGP to form phosphatidylglycerol (PG). Last, cardiolipin synthase catalyzes the synthesis of cardiolipin by transferring a phosphatidyl group from a second CDP-diacylglycerol to PG. It requires a divalent metal cation cofactor.

## Reactions among these elements
1. Dihydroxyacetone phosphate + NADH => Glycerol 3-phosphate + NAD; catalysed by Glycerol-3-phosphate dehydrogenase [NAD(+)], cytoplasmic (GPD1)

## Proteins
Glycerol-3-phosphate dehydrogenase [NAD(+)], cytoplasmic (GPD1, P21695); 1-Acyl-sn-glycerol-3-phosphate acyltransferase epsilon (AGPAT5, Q9NUQ2); Phosphatidate cytidylyltransferase 2 (CDS2, O95674); CDP-diacylglycerol--glycerol-3-phosphate 3-phosphatidyltransferase, mitochondrial (PGS1, Q32NB8); Phosphatidylglycerophosphatase and protein-tyrosine phosphatase 1 (PTPMT1, Q8WUK0); Glycerol-3-phosphate acyltransferase

## Genes in the diagram
GPAM

## Metabolites
Coenzyme A; Cytidine monophosphate; Cytidine triphosphate; Dihydroxyacetone phosphate; Glycerol 3-phosphate; Hydrogen Ion; NAD; NADH; PG(16:0/16:0); Phosphate; Pyrophosphate; Tridecanoyl-CoA; Water

## References
PMID 16678169, PMID 21173190, PMID 22409430, PMID 18238778, PMID 24549054, PMID 7772607, PMID 14702039, PMID 17974005